TYR-DEG-4HPAC in an organism or community that the file does not name
Subsystem of Fischerella-sp-NIES-3754 (paromita98/RECONSTRUCTION-OF-GENOME-SCALE-METABOLIC-MODEL), a genome-scale metabolic model of an organism or community that the file does not name. It holds 19 reactions and 2 genes.

- H2O + O2 + Tryptamine => H2O2 + NH3 + Indoleacetaldehyde in the cytosol. Tryptamine:oxygen oxidoreductase(deaminating)(flavin-containing) (EC 1.4.3.4, 1.4.3.9), no gene assigned.
- H2O + O2 + Tyramine => H2O2 + NH3 + 4-Hydroxyphenylacetaldehyde in the cytosol. Tyramine:oxygen oxidoreductase(deaminating)(flavin-containing) (EC 1.4.3.4, 1.4.3.9), no gene assigned.
- H2O + NAD + 4-Hydroxyphenylacetaldehyde <=> 2 H+ + NADH + 4-Hydroxyphenylacetate in the cytosol. 4-Hydroxyphenylacetaldehyde:NAD+ oxidoreductase (EC 1.2.1.53), encoded by NZ_AP017305_1_109127_107763 or NZ_AP017305_1_5583292_5581853.
- H2O + O2 + Aminoacetone => H2O2 + NH3 + 2-Oxopropanal in the cytosol. Aminoacetone:oxygen oxidoreductase(deaminating)(flavin-containing) (EC 1.4.3.4, 1.4.3.9), no gene assigned.
- H2O + O2 + Arterenol => H2O2 + NH3 + 3,4-Dihydroxymandelaldehyde in the cytosol. 4-[(1R)-2-Amino-1-hydroxyethyl]-1,2-benzenediol:oxygen oxidoreductase(deaminating)(flavin-containing) (EC 1.4.3.4, 1.4.3.9), no gene assigned.
- H2O + O2 + Phenethylamine => H2O2 + NH3 + alpha-Tolualdehyde in the cytosol. Phenethylamine:oxygen oxidoreductase (deaminating) (EC 1.4.3.4, 1.4.3.9), no gene assigned.
- H2O + O2 + Serotonin => H2O2 + NH3 + 5-Hydroxyindoleacetaldehyde in the cytosol. 5-Hydroxytryptamine:oxygen oxidoreductase(deaminating)(flavin-containing) (EC 1.4.3.4, 1.4.3.9), no gene assigned.
- H2O + O2 + L-Adrenaline => H2O2 + 3,4-Dihydroxymandelaldehyde + Methanamine in the cytosol. 4-[(1R)-1-Hydroxy-2-(methylamino)ethyl]-1,2-benzenediol:oxygen oxidoreductase(deaminating)(flavin-containing) (EC 1.4.3.4, 1.4.3.9), no gene assigned.
- H2O + O2 + N-Acetylputrescine => H2O2 + NH3 + N4-Acetylaminobutanal in the cytosol. N-Acetylputrescine:oxygen oxidoreductase(deaminating)(flavin-containing) (EC 1.4.3.4, 1.4.3.9), no gene assigned.
- H2O + O2 + Dopamine => H2O2 + NH3 + Protocatechuatealdehyde in the cytosol. 4-(2-Aminoethyl)-1,2-benzenediol:oxygen oxidoreductase(deaminating)(flavin-containing) (EC 1.4.3.4, 1.4.3.9), no gene assigned.
- H2O + O2 + 3-Methylhistamine => H2O2 + NH3 + Methylimidazoleacetaldehyde in the cytosol. N-Methylhistamine:oxygen oxidoreductase (deaminating) (copper-containing) (EC 1.4.3.4, 1.4.3.9), no gene assigned.
- H2O + O2 + 3-Methoxytyramine => H2O2 + NH3 + 3-Methoxy-4-hydroxyphenylacetaldehyde in the cytosol. 3-Methoxytyramine:oxygen oxidoreductase (deaminating) (copper-containing) (EC 1.4.3.4, 1.4.3.9), no gene assigned.
- H2O + O2 + L-Normetanephrine => H2O2 + NH3 + 3-Methoxy-4-hydroxyphenylglycolaldehyde in the cytosol. L-Normetanephrine:oxygen oxidoreductase (deaminating) (copper-containing) (EC 1.4.3.4, 1.4.3.9), no gene assigned.
- H2O + O2 + L-Metanephrine => H2O2 + Methanamine + 3-Methoxy-4-hydroxyphenylglycolaldehyde in the cytosol. L-Metanephrine:oxygen oxidoreductase (deaminating) (flavin-containing) (EC 1.4.3.4, 1.4.3.9), no gene assigned.
- O2 + 3-Hydroxykynurenamine => H2O2 + NH3 + Quinoline-4,8-diol in the cytosol. 3-Hydroxykynurenamine:oxygen oxidoreductase(deaminating)(flavin-containing) (EC 1.4.3.4, 1.4.3.9), no gene assigned.
- O2 + 5-Hydroxykynurenamine => H2O2 + NH3 + Quinoline-4,6-diol in the cytosol. 5-Hydroxykynurenamine:oxygen oxidoreductase(deaminating)(flavin-containing) (EC 1.4.3.4, 1.4.3.9), no gene assigned.
- H2O + O2 + Didemethylcitalopram => H2O2 + NH3 + Citalopram aldehyde in the cytosol. didemethylcitalopram:oxygen oxidoreductase(deaminating)(flavin-containing) (EC 1.4.3.4, 1.4.3.9), no gene assigned.
- H2O + O2 + Citalopram => H2O2 + Citalopram aldehyde + (CH3)2NH in the cytosol. Citalopram:oxygen oxidoreductase(deaminating)(flavin-containing) (EC 1.4.3.4, 1.4.3.9), no gene assigned.
- H2O + O2 + Demethylcitalopram => H2O2 + Methanamine + Citalopram aldehyde in the cytosol. Demethylcitalopram:oxygen oxidoreductase(deaminating)(flavin-containing) (EC 1.4.3.4, 1.4.3.9), no gene assigned.